A KEGG organism pathway
Organism: Alicycliphilus denitrificans K601 (Prokaryotes > Bacteria > Betaproteobacteria > Alicycliphilus)
Projected from a reference pathway through KEGG orthologs, so not all of it need apply to this organism.
Only part of this genome's gene assignments is listed here.

[Reaction sequence 1]
1. Acetyl-[acyl-carrier protein] + Malonyl-[acyl-carrier protein] => Acetoacetyl-[acp]. Acetyl-[acyl-carrier protein] + Malonyl-[acyl-carrier protein] <=> Acetoacetyl-[acp] + CO2 + Acyl-carrier protein (R04355, EC 2.3.1.179, 2.3.1.41). Catalysed by 3-oxoacyl-[acyl-carrier-protein] synthase I: Alide2_0585; 3-oxoacyl-[acyl-carrier-protein] synthase II: Alide2_1265.
2. Acetoacetyl-[acp] <=> (3R)-3-Hydroxybutanoyl-[acyl-carrier protein]. (3R)-3-Hydroxybutanoyl-[acyl-carrier protein] + NADP+ <=> Acetoacetyl-[acp] + NADPH + H+ (R04533, EC 1.1.1.100). Catalysed by 3-oxoacyl-[acyl-carrier protein] reductase: Alide2_0980, Alide2_1145, Alide2_1263, Alide2_1510, Alide2_1840, Alide2_3079, Alide2_3737, Alide2_4050, Alide2_4537.
3. (3R)-3-Hydroxybutanoyl-[acyl-carrier protein] <=> But-2-enoyl-[acyl-carrier protein]. (3R)-3-Hydroxybutanoyl-[acyl-carrier protein] <=> But-2-enoyl-[acyl-carrier protein] + H2O (R04428, EC 4.2.1.59). Catalysed by 3-hydroxyacyl-[acyl-carrier protein] dehydratase / trans-2-decenoyl-[acyl-carrier protein] isomerase: Alide2_0586; 3-hydroxyacyl-[acyl-carrier-protein] dehydratase: Alide2_3459.
4. But-2-enoyl-[acyl-carrier protein] <=> Butyryl-[acp]. Butyryl-[acp] + NAD+ <=> But-2-enoyl-[acyl-carrier protein] + NADH + H+ (R04429, EC 1.3.1.9). Catalysed by enoyl-[acyl-carrier protein] reductase I: Alide2_3038, Alide2_4415. Alternatively: Butyryl-[acp] + NADP+ <=> But-2-enoyl-[acyl-carrier protein] + NADPH + H+ (R04430, EC 1.3.1.10). Catalysed by enoyl-[acyl-carrier protein] reductase I: Alide2_3038, Alide2_4415.
5. Butyryl-[acp] + Malonyl-[acyl-carrier protein] => 3-Oxohexanoyl-[acp]. Butyryl-[acp] + Malonyl-[acyl-carrier protein] <=> 3-Oxohexanoyl-[acp] + CO2 + Acyl-carrier protein (R04952, EC 2.3.1.179, 2.3.1.41). Catalysed by 3-oxoacyl-[acyl-carrier-protein] synthase I: Alide2_0585; 3-oxoacyl-[acyl-carrier-protein] synthase II: Alide2_1265.
6. 3-Oxohexanoyl-[acp] <=> (3R)-3-Hydroxyhexanoyl-[acyl-carrier protein]. (3R)-3-Hydroxyhexanoyl-[acyl-carrier protein] + NADP+ <=> 3-Oxohexanoyl-[acp] + NADPH + H+ (R04953, EC 1.1.1.100). Catalysed by 3-oxoacyl-[acyl-carrier protein] reductase: Alide2_0980, Alide2_1145, Alide2_1263, Alide2_1510, Alide2_1840, Alide2_3079, Alide2_3737, Alide2_4050, Alide2_4537.
7. (3R)-3-Hydroxyhexanoyl-[acyl-carrier protein] <=> trans-Hex-2-enoyl-[acp]. (3R)-3-Hydroxyhexanoyl-[acyl-carrier protein] <=> trans-Hex-2-enoyl-[acp] + H2O (R04954, EC 4.2.1.59). Catalysed by 3-hydroxyacyl-[acyl-carrier protein] dehydratase / trans-2-decenoyl-[acyl-carrier protein] isomerase: Alide2_0586; 3-hydroxyacyl-[acyl-carrier-protein] dehydratase: Alide2_3459.
8. trans-Hex-2-enoyl-[acp] <=> Hexanoyl-[acp]. Hexanoyl-[acp] + NAD+ <=> trans-Hex-2-enoyl-[acp] + NADH + H+ (R04955, EC 1.3.1.9). Catalysed by enoyl-[acyl-carrier protein] reductase I: Alide2_3038, Alide2_4415. Alternatively: Hexanoyl-[acp] + NADP+ <=> trans-Hex-2-enoyl-[acp] + NADPH + H+ (R04956, EC 1.3.1.10). Catalysed by enoyl-[acyl-carrier protein] reductase I: Alide2_3038, Alide2_4415.
9. Hexanoyl-[acp] + Malonyl-[acyl-carrier protein] => 3-Oxooctanoyl-[acp]. Hexanoyl-[acp] + Malonyl-[acyl-carrier protein] <=> 3-Oxooctanoyl-[acp] + CO2 + Acyl-carrier protein (R04957, EC 2.3.1.179, 2.3.1.41). Catalysed by 3-oxoacyl-[acyl-carrier-protein] synthase I: Alide2_0585; 3-oxoacyl-[acyl-carrier-protein] synthase II: Alide2_1265.
10. 3-Oxooctanoyl-[acp] <=> (3R)-3-Hydroxyoctanoyl-[acyl-carrier protein]. (3R)-3-Hydroxyoctanoyl-[acyl-carrier protein] + NADP+ <=> 3-Oxooctanoyl-[acp] + NADPH + H+ (R04536, EC 1.1.1.100). Catalysed by 3-oxoacyl-[acyl-carrier protein] reductase: Alide2_0980, Alide2_1145, Alide2_1263, Alide2_1510, Alide2_1840, Alide2_3079, Alide2_3737, Alide2_4050, Alide2_4537.
11. (3R)-3-Hydroxyoctanoyl-[acyl-carrier protein] <=> trans-Oct-2-enoyl-[acp]. (3R)-3-Hydroxyoctanoyl-[acyl-carrier protein] <=> trans-Oct-2-enoyl-[acp] + H2O (R04537, EC 4.2.1.59). Catalysed by 3-hydroxyacyl-[acyl-carrier protein] dehydratase / trans-2-decenoyl-[acyl-carrier protein] isomerase: Alide2_0586; 3-hydroxyacyl-[acyl-carrier-protein] dehydratase: Alide2_3459.
12. trans-Oct-2-enoyl-[acp] <=> Octanoyl-[acp]. Octanoyl-[acp] + NAD+ <=> trans-Oct-2-enoyl-[acp] + NADH + H+ (R04958, EC 1.3.1.9). Catalysed by enoyl-[acyl-carrier protein] reductase I: Alide2_3038, Alide2_4415. Alternatively: Octanoyl-[acp] + NADP+ <=> trans-Oct-2-enoyl-[acp] + NADPH + H+ (R04959, EC 1.3.1.10). Catalysed by enoyl-[acyl-carrier protein] reductase I: Alide2_3038, Alide2_4415.
13. Octanoyl-[acp] + Malonyl-[acyl-carrier protein] => 3-Oxodecanoyl-[acp]. Octanoyl-[acp] + Malonyl-[acyl-carrier protein] <=> 3-Oxodecanoyl-[acp] + CO2 + Acyl-carrier protein (R04960, EC 2.3.1.179, 2.3.1.41). Catalysed by 3-oxoacyl-[acyl-carrier-protein] synthase I: Alide2_0585; 3-oxoacyl-[acyl-carrier-protein] synthase II: Alide2_1265.
14. 3-Oxodecanoyl-[acp] <=> (3R)-3-Hydroxydecanoyl-[acyl-carrier protein]. (3R)-3-Hydroxydecanoyl-[acyl-carrier protein] + NADP+ <=> 3-Oxodecanoyl-[acp] + NADPH (R04534, EC 1.1.1.100). Catalysed by 3-oxoacyl-[acyl-carrier protein] reductase: Alide2_0980, Alide2_1145, Alide2_1263, Alide2_1510, Alide2_1840, Alide2_3079, Alide2_3737, Alide2_4050, Alide2_4537.
15. (3R)-3-Hydroxydecanoyl-[acyl-carrier protein] <=> trans-Dec-2-enoyl-[acp]. (3R)-3-Hydroxydecanoyl-[acyl-carrier protein] <=> trans-Dec-2-enoyl-[acp] + H2O (R04535, EC 4.2.1.59). Catalysed by 3-hydroxyacyl-[acyl-carrier protein] dehydratase / trans-2-decenoyl-[acyl-carrier protein] isomerase: Alide2_0586; 3-hydroxyacyl-[acyl-carrier-protein] dehydratase: Alide2_3459.
16. trans-Dec-2-enoyl-[acp] <=> Decanoyl-[acp]. Decanoyl-[acp] + NAD+ <=> trans-Dec-2-enoyl-[acp] + NADH + H+ (R04961, EC 1.3.1.9). Catalysed by enoyl-[acyl-carrier protein] reductase I: Alide2_3038, Alide2_4415. Alternatively: Decanoyl-[acp] + NADP+ <=> trans-Dec-2-enoyl-[acp] + NADPH + H+ (R04962, EC 1.3.1.10). Catalysed by enoyl-[acyl-carrier protein] reductase I: Alide2_3038, Alide2_4415.
17. Decanoyl-[acp] + Malonyl-[acyl-carrier protein] => 3-Oxododecanoyl-[acp]. Decanoyl-[acp] + Malonyl-[acyl-carrier protein] <=> 3-Oxododecanoyl-[acp] + CO2 + Acyl-carrier protein (R04963, EC 2.3.1.179, 2.3.1.41). Catalysed by 3-oxoacyl-[acyl-carrier-protein] synthase I: Alide2_0585; 3-oxoacyl-[acyl-carrier-protein] synthase II: Alide2_1265.
18. 3-Oxododecanoyl-[acp] <=> (3R)-3-Hydroxydodecanoyl-[acyl-carrier protein]. (3R)-3-Hydroxydodecanoyl-[acyl-carrier protein] + NADP+ <=> 3-Oxododecanoyl-[acp] + NADPH + H+ (R04964, EC 1.1.1.100). Catalysed by 3-oxoacyl-[acyl-carrier protein] reductase: Alide2_0980, Alide2_1145, Alide2_1263, Alide2_1510, Alide2_1840, Alide2_3079, Alide2_3737, Alide2_4050, Alide2_4537.
19. (3R)-3-Hydroxydodecanoyl-[acyl-carrier protein] <=> trans-Dodec-2-enoyl-[acp]. (3R)-3-Hydroxydodecanoyl-[acyl-carrier protein] <=> trans-Dodec-2-enoyl-[acp] + H2O (R04965, EC 4.2.1.59). Catalysed by 3-hydroxyacyl-[acyl-carrier protein] dehydratase / trans-2-decenoyl-[acyl-carrier protein] isomerase: Alide2_0586; 3-hydroxyacyl-[acyl-carrier-protein] dehydratase: Alide2_3459.
20. trans-Dodec-2-enoyl-[acp] <=> Dodecanoyl-[acyl-carrier protein]. Dodecanoyl-[acyl-carrier protein] + NAD+ <=> trans-Dodec-2-enoyl-[acp] + NADH + H+ (R04724, EC 1.3.1.9). Catalysed by enoyl-[acyl-carrier protein] reductase I: Alide2_3038, Alide2_4415. Alternatively: Dodecanoyl-[acyl-carrier protein] + NADP+ <=> trans-Dodec-2-enoyl-[acp] + NADPH + H+ (R04725, EC 1.3.1.10). Catalysed by enoyl-[acyl-carrier protein] reductase I: Alide2_3038, Alide2_4415.
21. Dodecanoyl-[acyl-carrier protein] + Malonyl-[acyl-carrier protein] => 3-Oxotetradecanoyl-[acp]. Dodecanoyl-[acyl-carrier protein] + Malonyl-[acyl-carrier protein] <=> 3-Oxotetradecanoyl-[acp] + CO2 + Acyl-carrier protein (R04726, EC 2.3.1.179, 2.3.1.41). Catalysed by 3-oxoacyl-[acyl-carrier-protein] synthase I: Alide2_0585; 3-oxoacyl-[acyl-carrier-protein] synthase II: Alide2_1265.
22. 3-Oxotetradecanoyl-[acp] <=> (3R)-3-Hydroxytetradecanoyl-[acyl-carrier protein]. (3R)-3-Hydroxytetradecanoyl-[acyl-carrier protein] + NADP+ <=> 3-Oxotetradecanoyl-[acp] + NADPH + H+ (R04566, EC 1.1.1.100). Catalysed by 3-oxoacyl-[acyl-carrier protein] reductase: Alide2_0980, Alide2_1145, Alide2_1263, Alide2_1510, Alide2_1840, Alide2_3079, Alide2_3737, Alide2_4050, Alide2_4537.
23. (3R)-3-Hydroxytetradecanoyl-[acyl-carrier protein] <=> trans-Tetradec-2-enoyl-[acp]. (3R)-3-Hydroxytetradecanoyl-[acyl-carrier protein] <=> trans-Tetradec-2-enoyl-[acp] + H2O (R04568, EC 4.2.1.59). Catalysed by 3-hydroxyacyl-[acyl-carrier protein] dehydratase / trans-2-decenoyl-[acyl-carrier protein] isomerase: Alide2_0586; 3-hydroxyacyl-[acyl-carrier-protein] dehydratase: Alide2_3459.
24. trans-Tetradec-2-enoyl-[acp] <=> Tetradecanoyl-[acp]. Tetradecanoyl-[acp] + NAD+ <=> trans-Tetradec-2-enoyl-[acp] + NADH + H+ (R04966, EC 1.3.1.9). Catalysed by enoyl-[acyl-carrier protein] reductase I: Alide2_3038, Alide2_4415. Alternatively: Tetradecanoyl-[acp] + NADP+ <=> trans-Tetradec-2-enoyl-[acp] + NADPH + H+ (R04967, EC 1.3.1.10). Catalysed by enoyl-[acyl-carrier protein] reductase I: Alide2_3038, Alide2_4415.
25. Tetradecanoyl-[acp] + Malonyl-[acyl-carrier protein] => 3-Oxohexadecanoyl-[acp]. Tetradecanoyl-[acp] + Malonyl-[acyl-carrier protein] <=> 3-Oxohexadecanoyl-[acp] + CO2 + Acyl-carrier protein (R04968, EC 2.3.1.179, 2.3.1.41). Catalysed by 3-oxoacyl-[acyl-carrier-protein] synthase I: Alide2_0585; 3-oxoacyl-[acyl-carrier-protein] synthase II: Alide2_1265.
26. 3-Oxohexadecanoyl-[acp] <=> (3R)-3-Hydroxypalmitoyl-[acyl-carrier protein]. (3R)-3-Hydroxypalmitoyl-[acyl-carrier protein] + NADP+ <=> 3-Oxohexadecanoyl-[acp] + NADPH + H+ (R04543, EC 1.1.1.100). Catalysed by 3-oxoacyl-[acyl-carrier protein] reductase: Alide2_0980, Alide2_1145, Alide2_1263, Alide2_1510, Alide2_1840, Alide2_3079, Alide2_3737, Alide2_4050, Alide2_4537.
27. (3R)-3-Hydroxypalmitoyl-[acyl-carrier protein] <=> trans-Hexadec-2-enoyl-[acp]. (3R)-3-Hydroxypalmitoyl-[acyl-carrier protein] <=> trans-Hexadec-2-enoyl-[acp] + H2O (R04544, EC 4.2.1.59). Catalysed by 3-hydroxyacyl-[acyl-carrier protein] dehydratase / trans-2-decenoyl-[acyl-carrier protein] isomerase: Alide2_0586; 3-hydroxyacyl-[acyl-carrier-protein] dehydratase: Alide2_3459.
28. trans-Hexadec-2-enoyl-[acp] <=> Hexadecanoyl-[acp]. Hexadecanoyl-[acp] + NAD+ <=> trans-Hexadec-2-enoyl-[acp] + NADH + H+ (R04969, EC 1.3.1.9). Catalysed by enoyl-[acyl-carrier protein] reductase I: Alide2_3038, Alide2_4415. Alternatively: Hexadecanoyl-[acp] + NADP+ <=> trans-Hexadec-2-enoyl-[acp] + NADPH + H+ (R04970, EC 1.3.1.10). Catalysed by enoyl-[acyl-carrier protein] reductase I: Alide2_3038, Alide2_4415.

[Reaction sequence 2 (genes listed for only part of it)]
1. Acetyl-CoA <=> Malonyl-CoA. ATP + Acetyl-CoA + HCO3- <=> ADP + Orthophosphate + Malonyl-CoA (R00742, EC 6.4.1.2). Catalysed by acetyl-CoA carboxylase, biotin carboxylase subunit: Alide2_3831, Alide2_4641; acetyl-CoA carboxylase carboxyl transferase subunit alpha: Alide2_2312; acetyl-CoA carboxylase carboxyl transferase subunit beta: Alide2_1298; acetyl-CoA carboxylase biotin carboxyl carrier protein: Alide2_3830; acetyl-CoA/propionyl-CoA/long-chain acyl-CoA carboxylase, biotin carboxylase, biotin carboxyl carrier protein: Alide2_3184.
2. Malonyl-CoA => Malonyl-[acyl-carrier protein]. Malonyl-CoA + Acyl-carrier protein <=> CoA + Malonyl-[acyl-carrier protein] (R01626, EC 2.3.1.39). Catalysed by [acyl-carrier-protein] S-malonyltransferase: Alide2_1262.
3. From the substrate of step 1: Acetyl-CoA => Acetyl-[acyl-carrier protein]. Reaction R01624.
4. Acetyl-[acyl-carrier protein] + Malonyl-[acyl-carrier protein] => Acetoacetyl-[acp]. Reaction R04355 (Alide2_0585, Alide2_1265), as in step 1 of reaction sequence 1.
  Alternative to steps 3-4: Acetyl-CoA + Malonyl-[acyl-carrier protein] => Acetoacetyl-[acp]. Acetyl-CoA + Malonyl-[acyl-carrier protein] <=> Acetoacetyl-[acp] + CoA + CO2 (R10707, EC 2.3.1.180). Catalysed by 3-oxoacyl-[acyl-carrier-protein] synthase III: Alide2_1261.

[Further reactions]
  Hexadecanoic acid => Palmitoyl-CoA. ATP + Hexadecanoic acid + CoA <=> AMP + Palmitoyl-CoA + Diphosphate (R01280, EC 6.2.1.3). Catalysed by long-chain-fatty-acid---CoA ligase: Alide2_0130, Alide2_0141, Alide2_0503, Alide2_0583, Alide2_2475, Alide2_2953, Alide2_4261, Alide2_4495.
  Acyl-[acyl-carrier protein] + Malonyl-[acyl-carrier protein] => 3-Oxoacyl-[acyl-carrier protein]. Acyl-[acyl-carrier protein] + Malonyl-[acyl-carrier protein] <=> 3-Oxoacyl-[acyl-carrier protein] + CO2 + Acyl-carrier protein (R02768, EC 2.3.1.179, 2.3.1.41). Catalysed by 3-oxoacyl-[acyl-carrier-protein] synthase I: Alide2_0585; 3-oxoacyl-[acyl-carrier-protein] synthase II: Alide2_1265.
  3-Oxoacyl-[acyl-carrier protein] <=> (3R)-3-Hydroxyacyl-[acyl-carrier protein]. (3R)-3-Hydroxyacyl-[acyl-carrier protein] + NADP+ <=> 3-Oxoacyl-[acyl-carrier protein] + NADPH + H+ (R02767, EC 1.1.1.100). Catalysed by 3-oxoacyl-[acyl-carrier protein] reductase: Alide2_0980, Alide2_1145, Alide2_1263, Alide2_1510, Alide2_1840, Alide2_3079, Alide2_3737, Alide2_4050, Alide2_4537.
  (3R)-3-Hydroxyacyl-[acyl-carrier protein] <=> trans-2,3-Dehydroacyl-[acyl-carrier protein]. (3R)-3-Hydroxyacyl-[acyl-carrier protein] <=> trans-2,3-Dehydroacyl-[acyl-carrier protein] + H2O (R10208, EC 4.2.1.59). Catalysed by 3-hydroxyacyl-[acyl-carrier protein] dehydratase / trans-2-decenoyl-[acyl-carrier protein] isomerase: Alide2_0586; 3-hydroxyacyl-[acyl-carrier-protein] dehydratase: Alide2_3459.
  trans-2,3-Dehydroacyl-[acyl-carrier protein] <=> Acyl-[acyl-carrier protein]. Acyl-[acyl-carrier protein] + NAD+ <=> trans-2,3-Dehydroacyl-[acyl-carrier protein] + NADH + H+ (R01403, EC 1.3.1.9). Catalysed by enoyl-[acyl-carrier protein] reductase I: Alide2_3038, Alide2_4415.
  trans-2,3-Dehydroacyl-[acyl-carrier protein] <=> Acyl-[acyl-carrier protein]. Acyl-[acyl-carrier protein] + NADP+ <=> trans-2,3-Dehydroacyl-[acyl-carrier protein] + NADPH + H+ (R01404, EC 1.3.1.10). Catalysed by enoyl-[acyl-carrier protein] reductase I: Alide2_3038, Alide2_4415.
  Hexadecanoyl-[acp] + Malonyl-[acyl-carrier protein] => 3-Oxostearoyl-[acp]. Hexadecanoyl-[acp] + Malonyl-[acyl-carrier protein] <=> 3-Oxostearoyl-[acp] + Acyl-carrier protein + CO2 (R07762, EC 2.3.1.179, 2.3.1.41). Catalysed by 3-oxoacyl-[acyl-carrier-protein] synthase I: Alide2_0585; 3-oxoacyl-[acyl-carrier-protein] synthase II: Alide2_1265.
  3-Oxostearoyl-[acp] <=> (3R)-3-Hydroxyoctadecanoyl-[acyl-carrier protein]. 3-Oxostearoyl-[acp] + NADPH + H+ <=> (3R)-3-Hydroxyoctadecanoyl-[acyl-carrier protein] + NADP+ (R07763, EC 1.1.1.100). Catalysed by 3-oxoacyl-[acyl-carrier protein] reductase: Alide2_0980, Alide2_1145, Alide2_1263, Alide2_1510, Alide2_1840, Alide2_3079, Alide2_3737, Alide2_4050, Alide2_4537.
  (3R)-3-Hydroxyoctadecanoyl-[acyl-carrier protein] <=> (2E)-Octadecenoyl-[acp]. (3R)-3-Hydroxyoctadecanoyl-[acyl-carrier protein] <=> (2E)-Octadecenoyl-[acp] + H2O (R07764, EC 2.3.1.-, 4.2.1.-). Catalysed by 3-hydroxyacyl-[acyl-carrier-protein] dehydratase: Alide2_3459.
  (2E)-Octadecenoyl-[acp] <=> Octadecanoyl-[acyl-carrier protein]. (2E)-Octadecenoyl-[acp] + NADH + H+ <=> Octadecanoyl-[acyl-carrier protein] + NAD+ (R07765, EC 1.3.1.9). Catalysed by enoyl-[acyl-carrier protein] reductase I: Alide2_3038, Alide2_4415.
  trans-Dec-2-enoyl-[acp] <=> cis-Dec-3-enoyl-[acp] (R07639, EC 5.3.3.14). Catalysed by 3-hydroxyacyl-[acyl-carrier protein] dehydratase / trans-2-decenoyl-[acyl-carrier protein] isomerase: Alide2_0586.
  Long-chain fatty acid => Long-chain acyl-CoA. ATP + Long-chain fatty acid + CoA <=> AMP + Diphosphate + Long-chain acyl-CoA (R00390, EC 6.2.1.3). Catalysed by long-chain-fatty-acid---CoA ligase: Alide2_0130, Alide2_0141, Alide2_0503, Alide2_0583, Alide2_2475, Alide2_2953, Alide2_4261, Alide2_4495.

The pathway described above: Fatty acid biosynthesis - Alicycliphilus denitrificans K601
KEGG pathway adk00061
Class: Metabolism > Lipid metabolism

[Modules complete in this genome]
  beta-Oxidation, acyl-CoA synthesis (M00086)
  Fatty acid biosynthesis, initiation (M00082)
  Fatty acid biosynthesis, elongation (M00083)
